modelKMX_HSA (edkerk/pcSecYeastSpecies): Transport (part 49 of 101)
Organism: an organism or community that the file does not name
21474 reactions and 269 genes.
The model file names no subsystems; reactions are grouped by the subsystem or pathway that their identifiers have in BiGG, VMH, KEGG or MetaCyc, so a group may be only a fragment of its pathway.

- KLMA_20580_folding [cell envelope] → r 1326 10 fwd complex [cytoplasm]. r_1326_10_fwd_complex_formation, no gene assigned.
- KLMA_20580_folding [cell envelope] → r 1326 10 rvs complex [cytoplasm]. r_1326_10_rvs_complex_formation, no gene assigned.
- KLMA_20580_folding [cell envelope] → r 1331 12 fwd complex [cytoplasm]. r_1331_12_fwd_complex_formation, no gene assigned.
- KLMA_20580_folding [cell envelope] → r 1331 12 rvs complex [cytoplasm]. r_1331_12_rvs_complex_formation, no gene assigned.
- KLMA_20580_folding [cell envelope] → r 1334 12 fwd complex [cytoplasm]. r_1334_12_fwd_complex_formation, no gene assigned.
- KLMA_20580_folding [cell envelope] → r 1334 12 rvs complex [cytoplasm]. r_1334_12_rvs_complex_formation, no gene assigned.
- KLMA_20580_folding [cell envelope] → r 1335 12 fwd complex [cytoplasm]. r_1335_12_fwd_complex_formation, no gene assigned.
- KLMA_20580_folding [cell envelope] → r 1335 12 rvs complex [cytoplasm]. r_1335_12_rvs_complex_formation, no gene assigned.
- KLMA_20580_folding [cell envelope] → r 1336 12 fwd complex [cytoplasm]. r_1336_12_fwd_complex_formation, no gene assigned.
- KLMA_20580_folding [cell envelope] → r 1336 12 rvs complex [cytoplasm]. r_1336_12_rvs_complex_formation, no gene assigned.
- KLMA_20580_folding [cell envelope] → r 1337 12 fwd complex [cytoplasm]. r_1337_12_fwd_complex_formation, no gene assigned.
- KLMA_20580_folding [cell envelope] → r 1337 12 rvs complex [cytoplasm]. r_1337_12_rvs_complex_formation, no gene assigned.
- KLMA_20580_folding [cell envelope] → r 1338 12 fwd complex [cytoplasm]. r_1338_12_fwd_complex_formation, no gene assigned.
- KLMA_20580_folding [cell envelope] → r 1338 12 rvs complex [cytoplasm]. r_1338_12_rvs_complex_formation, no gene assigned.
- KLMA_20580_folding [cell envelope] → r 1339 12 fwd complex [cytoplasm]. r_1339_12_fwd_complex_formation, no gene assigned.
- KLMA_20580_folding [cell envelope] → r 1339 12 rvs complex [cytoplasm]. r_1339_12_rvs_complex_formation, no gene assigned.
- KLMA_20580_folding [cell envelope] → r 1343 12 fwd complex [cytoplasm]. r_1343_12_fwd_complex_formation, no gene assigned.
- KLMA_20580_folding [cell envelope] → r 1343 12 rvs complex [cytoplasm]. r_1343_12_rvs_complex_formation, no gene assigned.
- KLMA_20580_folding [cell envelope] → r 1344 12 fwd complex [cytoplasm]. r_1344_12_fwd_complex_formation, no gene assigned.
- KLMA_20580_folding [cell envelope] → r 1344 12 rvs complex [cytoplasm]. r_1344_12_rvs_complex_formation, no gene assigned.
- KLMA_20580_folding [cell envelope] → r 1350 12 fwd complex [cytoplasm]. r_1350_12_fwd_complex_formation, no gene assigned.
- KLMA_20580_folding [cell envelope] → r 1350 12 rvs complex [cytoplasm]. r_1350_12_rvs_complex_formation, no gene assigned.
- KLMA_20580_folding [cell envelope] → r 1355 12 fwd complex [cytoplasm]. r_1355_12_fwd_complex_formation, no gene assigned.
- KLMA_20580_folding [cell envelope] → r 1355 12 rvs complex [cytoplasm]. r_1355_12_rvs_complex_formation, no gene assigned.
- KLMA_20580_folding [cell envelope] → r 1380 11 fwd complex [cytoplasm]. r_1380_11_fwd_complex_formation, no gene assigned.
- KLMA_20580_folding [cell envelope] → r 1380 11 rvs complex [cytoplasm]. r_1380_11_rvs_complex_formation, no gene assigned.
- KLMA_20580_folding [cell envelope] → r 1381 11 fwd complex [cytoplasm]. r_1381_11_fwd_complex_formation, no gene assigned.
- KLMA_20580_folding [cell envelope] → r 1381 11 rvs complex [cytoplasm]. r_1381_11_rvs_complex_formation, no gene assigned.
- KLMA_20580_folding [cell envelope] → r 1382 13 fwd complex [cytoplasm]. r_1382_13_fwd_complex_formation, no gene assigned.
- KLMA_20580_folding [cell envelope] → r 1382 13 rvs complex [cytoplasm]. r_1382_13_rvs_complex_formation, no gene assigned.
- KLMA_20580_folding [cell envelope] → r 1390 12 fwd complex [cytoplasm]. r_1390_12_fwd_complex_formation, no gene assigned.
- KLMA_20580_folding [cell envelope] → r 1390 12 rvs complex [cytoplasm]. r_1390_12_rvs_complex_formation, no gene assigned.
- KLMA_20580_folding [cell envelope] → r 1392 11 fwd complex [cytoplasm]. r_1392_11_fwd_complex_formation, no gene assigned.
- KLMA_20580_folding [cell envelope] → r 1392 11 rvs complex [cytoplasm]. r_1392_11_rvs_complex_formation, no gene assigned.
- KLMA_20580_folding [cell envelope] → r 1395 10 fwd complex [cytoplasm]. r_1395_10_fwd_complex_formation, no gene assigned.
- KLMA_20580_folding [cell envelope] → r 1395 10 rvs complex [cytoplasm]. r_1395_10_rvs_complex_formation, no gene assigned.
- KLMA_20580_folding [cell envelope] → r 1398 12 fwd complex [cytoplasm]. r_1398_12_fwd_complex_formation, no gene assigned.
- KLMA_20580_folding [cell envelope] → r 1398 12 rvs complex [cytoplasm]. r_1398_12_rvs_complex_formation, no gene assigned.
- KLMA_20580_folding [cell envelope] → r 1421 fwd complex [cytoplasm]. r_1421_fwd_complex_formation, no gene assigned.
- KLMA_20580_folding [cell envelope] → r 1421 rvs complex [cytoplasm]. r_1421_rvs_complex_formation, no gene assigned.
- KLMA_20580_folding [cell envelope] → r 1426 11 fwd complex [cytoplasm]. r_1426_11_fwd_complex_formation, no gene assigned.
- KLMA_20580_folding [cell envelope] → r 1426 11 rvs complex [cytoplasm]. r_1426_11_rvs_complex_formation, no gene assigned.
- KLMA_20580_folding [cell envelope] → r 1434 11 fwd complex [cytoplasm]. r_1434_11_fwd_complex_formation, no gene assigned.
- KLMA_20580_folding [cell envelope] → r 1434 11 rvs complex [cytoplasm]. r_1434_11_rvs_complex_formation, no gene assigned.
- 8 ATP [cytoplasm] + 8 H2O [cytoplasm] + KLMA 20586 translocate 3 [cytoplasm] → 8 H+ [cytoplasm] + 8 ADP [cytoplasm] + 8 phosphate [cytoplasm] + KLMA_20586 [endoplasmic reticulum]. KLMA_20586_Post_translation_PSTA_sec_BIP_NEFS_complex, no gene assigned.
- 8 Ubiquitin for Transfer [cytoplasm] + KLMA_20586_misf_G5 [endoplasmic reticulum] → 8 Ubiquitin [cytoplasm] + KLMA 20586 misf G6 [cytoplasm]. KLMA_20586_Survaliancecplx formation of misfoled protein_Yos9p_Hrd1p_Hrd3p, no gene assigned.
- H2O [cytoplasm] + GTP [cytoplasm] + KLMA 20586 mature[Golgi] [Golgi] → H+ [cytoplasm] + phosphate [cytoplasm] + GDP [cytoplasm] + KLMA_20586_folding [cell envelope]. KLMA 20586 mature LDSV Arf1p Sec3p Sec5p Sec6p Sec8p Sec10p Sec15p Exo70p Exo84p Sec4p Chc1p Clc1p, no gene assigned.
- KLMA_20586_folding [cell envelope] → r 1554 4 fwd complex [cytoplasm]. r_1554_4_fwd_complex_formation, no gene assigned.
- KLMA_20586_folding [cell envelope] → r 1554 4 rvs complex [cytoplasm]. r_1554_4_rvs_complex_formation, no gene assigned.
- KLMA_20586_folding [cell envelope] → r 1563 4 fwd complex [cytoplasm]. r_1563_4_fwd_complex_formation, no gene assigned.
- KLMA_20586_folding [cell envelope] → r 1563 4 rvs complex [cytoplasm]. r_1563_4_rvs_complex_formation, no gene assigned.
- 7 ATP [cytoplasm] + 7 H2O [cytoplasm] + KLMA 20587 translocate 3 [cytoplasm] → 7 H+ [cytoplasm] + 7 ADP [cytoplasm] + 7 phosphate [cytoplasm] + KLMA_20587 [endoplasmic reticulum]. KLMA_20587_Post_translation_PSTA_sec_BIP_NEFS_complex, no gene assigned.
- 8 Ubiquitin for Transfer [cytoplasm] + KLMA_20587_misf_G5 [endoplasmic reticulum] → 8 Ubiquitin [cytoplasm] + KLMA 20587 misf G6 [cytoplasm]. KLMA_20587_Survaliancecplx formation of misfoled protein_Yos9p_Hrd1p_Hrd3p, no gene assigned.
- H2O [cytoplasm] + GTP [cytoplasm] + KLMA 20587 mature[Golgi] [Golgi] → H+ [cytoplasm] + phosphate [cytoplasm] + GDP [cytoplasm] + KLMA_20587_folding [cell envelope]. KLMA 20587 mature LDSV Arf1p Sec3p Sec5p Sec6p Sec8p Sec10p Sec15p Exo70p Exo84p Sec4p Chc1p Clc1p, no gene assigned.
- KLMA_20587_folding [cell envelope] → r 1554 5 fwd complex [cytoplasm]. r_1554_5_fwd_complex_formation, no gene assigned.
- KLMA_20587_folding [cell envelope] → r 1554 5 rvs complex [cytoplasm]. r_1554_5_rvs_complex_formation, no gene assigned.
- KLMA_20587_folding [cell envelope] → r 1563 5 fwd complex [cytoplasm]. r_1563_5_fwd_complex_formation, no gene assigned.
- KLMA_20587_folding [cell envelope] → r 1563 5 rvs complex [cytoplasm]. r_1563_5_rvs_complex_formation, no gene assigned.
- 9 ATP [cytoplasm] + 9 H2O [cytoplasm] + KLMA 20592 translocate 3 [cytoplasm] → 9 H+ [cytoplasm] + 9 ADP [cytoplasm] + 9 phosphate [cytoplasm] + KLMA_20592 [endoplasmic reticulum]. KLMA_20592_Post_translation_PSTA_sec_BIP_NEFS_complex, no gene assigned.
- 8 Ubiquitin for Transfer [cytoplasm] + KLMA_20592_misf_G5 [endoplasmic reticulum] → 8 Ubiquitin [cytoplasm] + KLMA 20592 misf G6 [cytoplasm]. KLMA_20592_Survaliancecplx formation of misfoled protein_Yos9p_Hrd1p_Hrd3p, no gene assigned.
- H2O [cytoplasm] + GTP [cytoplasm] + KLMA 20592 mature[Golgi] [Golgi] → H+ [cytoplasm] + phosphate [cytoplasm] + GDP [cytoplasm] + KLMA_20592_folding [cell envelope]. KLMA 20592 mature LDSV Arf1p Sec3p Sec5p Sec6p Sec8p Sec10p Sec15p Exo70p Exo84p Sec4p Chc1p Clc1p, no gene assigned.
- KLMA_20592_folding [cell envelope] → r 1407 8 fwd complex [cytoplasm]. r_1407_8_fwd_complex_formation, no gene assigned.
- KLMA_20592_folding [cell envelope] → r 1407 8 rvs complex [cytoplasm]. r_1407_8_rvs_complex_formation, no gene assigned.
- KLMA_20592_folding [cell envelope] → r 1409 8 fwd complex [cytoplasm]. r_1409_8_fwd_complex_formation, no gene assigned.
- KLMA_20592_folding [cell envelope] → r 1409 8 rvs complex [cytoplasm]. r_1409_8_rvs_complex_formation, no gene assigned.
- KLMA_20592_folding [cell envelope] → r 1416 6 fwd complex [cytoplasm]. r_1416_6_fwd_complex_formation, no gene assigned.
- KLMA_20592_folding [cell envelope] → r 1416 6 rvs complex [cytoplasm]. r_1416_6_rvs_complex_formation, no gene assigned.
- KLMA_20592_folding [cell envelope] → r 1418 10 fwd complex [cytoplasm]. r_1418_10_fwd_complex_formation, no gene assigned.
- KLMA_20592_folding [cell envelope] → r 1418 10 rvs complex [cytoplasm]. r_1418_10_rvs_complex_formation, no gene assigned.
- KLMA_20592_folding [cell envelope] → r 1419 8 fwd complex [cytoplasm]. r_1419_8_fwd_complex_formation, no gene assigned.
- KLMA_20592_folding [cell envelope] → r 1419 8 rvs complex [cytoplasm]. r_1419_8_rvs_complex_formation, no gene assigned.
- KLMA_20592_folding [cell envelope] → r 1423 8 fwd complex [cytoplasm]. r_1423_8_fwd_complex_formation, no gene assigned.
- KLMA_20592_folding [cell envelope] → r 1423 8 rvs complex [cytoplasm]. r_1423_8_rvs_complex_formation, no gene assigned.
- KLMA_20592_folding [cell envelope] → r 1424 10 fwd complex [cytoplasm]. r_1424_10_fwd_complex_formation, no gene assigned.
- KLMA_20592_folding [cell envelope] → r 1424 10 rvs complex [cytoplasm]. r_1424_10_rvs_complex_formation, no gene assigned.
- KLMA_20592_folding [cell envelope] → r 1425 16 fwd complex [cytoplasm]. r_1425_16_fwd_complex_formation, no gene assigned.
- KLMA_20592_folding [cell envelope] → r 1425 16 rvs complex [cytoplasm]. r_1425_16_rvs_complex_formation, no gene assigned.
- KLMA_20592_folding [cell envelope] → r 1428 3 fwd complex [cytoplasm]. r_1428_3_fwd_complex_formation, no gene assigned.
- KLMA_20592_folding [cell envelope] → r 1428 3 rvs complex [cytoplasm]. r_1428_3_rvs_complex_formation, no gene assigned.
- KLMA_20592_folding [cell envelope] → r 1430 8 fwd complex [cytoplasm]. r_1430_8_fwd_complex_formation, no gene assigned.
- KLMA_20592_folding [cell envelope] → r 1430 8 rvs complex [cytoplasm]. r_1430_8_rvs_complex_formation, no gene assigned.
- KLMA_20592_folding [cell envelope] → r 1431 8 fwd complex [cytoplasm]. r_1431_8_fwd_complex_formation, no gene assigned.
- KLMA_20592_folding [cell envelope] → r 1431 8 rvs complex [cytoplasm]. r_1431_8_rvs_complex_formation, no gene assigned.
- KLMA_20592_folding [cell envelope] → r 1432 6 fwd complex [cytoplasm]. r_1432_6_fwd_complex_formation, no gene assigned.
- KLMA_20592_folding [cell envelope] → r 1432 6 rvs complex [cytoplasm]. r_1432_6_rvs_complex_formation, no gene assigned.
- KLMA_20592_folding [cell envelope] → r 1433 7 fwd complex [cytoplasm]. r_1433_7_fwd_complex_formation, no gene assigned.
- KLMA_20592_folding [cell envelope] → r 1433 7 rvs complex [cytoplasm]. r_1433_7_rvs_complex_formation, no gene assigned.
- KLMA_20592_folding [cell envelope] → r 1437 7 fwd complex [cytoplasm]. r_1437_7_fwd_complex_formation, no gene assigned.
- KLMA_20592_folding [cell envelope] → r 1437 7 rvs complex [cytoplasm]. r_1437_7_rvs_complex_formation, no gene assigned.
- KLMA_20592_folding [cell envelope] → r 1438 3 fwd complex [cytoplasm]. r_1438_3_fwd_complex_formation, no gene assigned.
- KLMA_20592_folding [cell envelope] → r 1438 3 rvs complex [cytoplasm]. r_1438_3_rvs_complex_formation, no gene assigned.
- KLMA_20592_folding [cell envelope] → r 1439 3 fwd complex [cytoplasm]. r_1439_3_fwd_complex_formation, no gene assigned.
- KLMA_20592_folding [cell envelope] → r 1439 3 rvs complex [cytoplasm]. r_1439_3_rvs_complex_formation, no gene assigned.
- KLMA_20592_folding [cell envelope] → r 1440 3 fwd complex [cytoplasm]. r_1440_3_fwd_complex_formation, no gene assigned.
- KLMA_20592_folding [cell envelope] → r 1440 3 rvs complex [cytoplasm]. r_1440_3_rvs_complex_formation, no gene assigned.
- KLMA_20592_folding [cell envelope] → r 1442 8 fwd complex [cytoplasm]. r_1442_8_fwd_complex_formation, no gene assigned.
- KLMA_20592_folding [cell envelope] → r 1442 8 rvs complex [cytoplasm]. r_1442_8_rvs_complex_formation, no gene assigned.
- KLMA_20592_folding [cell envelope] → r 1452 18 fwd complex [cytoplasm]. r_1452_18_fwd_complex_formation, no gene assigned.
- KLMA_20592_folding [cell envelope] → r 1452 18 rvs complex [cytoplasm]. r_1452_18_rvs_complex_formation, no gene assigned.
- KLMA_20592_folding [cell envelope] → r 1455 14 fwd complex [cytoplasm]. r_1455_14_fwd_complex_formation, no gene assigned.
- KLMA_20592_folding [cell envelope] → r 1455 14 rvs complex [cytoplasm]. r_1455_14_rvs_complex_formation, no gene assigned.
- KLMA_20592_folding [cell envelope] → r 1460 21 fwd complex [cytoplasm]. r_1460_21_fwd_complex_formation, no gene assigned.
- KLMA_20592_folding [cell envelope] → r 1460 21 rvs complex [cytoplasm]. r_1460_21_rvs_complex_formation, no gene assigned.
- KLMA_20592_folding [cell envelope] → r 1464 21 fwd complex [cytoplasm]. r_1464_21_fwd_complex_formation, no gene assigned.
- KLMA_20592_folding [cell envelope] → r 1464 21 rvs complex [cytoplasm]. r_1464_21_rvs_complex_formation, no gene assigned.
- KLMA_20592_folding [cell envelope] → r 1466 8 fwd complex [cytoplasm]. r_1466_8_fwd_complex_formation, no gene assigned.
- KLMA_20592_folding [cell envelope] → r 1466 8 rvs complex [cytoplasm]. r_1466_8_rvs_complex_formation, no gene assigned.
- KLMA_20592_folding [cell envelope] → r 1467 15 fwd complex [cytoplasm]. r_1467_15_fwd_complex_formation, no gene assigned.
- KLMA_20592_folding [cell envelope] → r 1467 15 rvs complex [cytoplasm]. r_1467_15_rvs_complex_formation, no gene assigned.
- KLMA_20592_folding [cell envelope] → r 1495 8 fwd complex [cytoplasm]. r_1495_8_fwd_complex_formation, no gene assigned.
- KLMA_20592_folding [cell envelope] → r 1495 8 rvs complex [cytoplasm]. r_1495_8_rvs_complex_formation, no gene assigned.
- H2O [cytoplasm] + KLMA 20600 translocate 3 [cytoplasm] → KLMA_20600 [endoplasmic reticulum] + KLMA_20600_sp [endoplasmic reticulum]. KLMA_20600 Signal peptidase, no gene assigned.
- 2 Glucose(3)Mannose(9)GlucoseNAc(2)-PP-dolichol [endoplasmic reticulum] + KLMA_20600 [endoplasmic reticulum] → 2 dolichyl phosphate[endoplasmic reticulum] + KLMA_20600_G3M9 [endoplasmic reticulum]. KLMA_20600_ERNG_NG_OSTC_complex ER N-glycosylation, no gene assigned.
- KLMA_20600_sp [endoplasmic reticulum] → KLMA 20600 sp [cytoplasm]. KLMA_20600_export sp to cytosol, no gene assigned.
- 8 Ubiquitin for Transfer [cytoplasm] + KLMA_20600_M9_misf_G5 [endoplasmic reticulum] → 8 Ubiquitin [cytoplasm] + KLMA 20600 M9 misf G6 [cytoplasm]. KLMA 20600 M9 ERADM sec Sbh1p Sss1p Ssh1p Cdc48p Ubx2p Ufd1p Npl4p complex, no gene assigned.
- KLMA 20600 M9 misf G6 [cytoplasm] → 4 N-acetyl-alpha-D-glucosamine 1-phosphate [cytoplasm] + 14 D-mannose [endoplasmic reticulum] + KLMA 20600 misfolding [cytoplasm]. KLMA 20600 M9 ERAD sec Dsk2p Rad23p Png1p Uba1p complex, no gene assigned.
- 2 H2O [cytoplasm] + 2 GTP [cytoplasm] + KLMA 20600 M8 GNG G4 mature[Golgi] [Golgi] → 2 H+ [cytoplasm] + 2 phosphate [cytoplasm] + 2 GDP [cytoplasm] + KLMA 20600 M8 GNG G4 mature COPI G1 [cytoplasm]. KLMA 20600 M8 GNG G4 mature GLER COPI formation Arf1p Gea1p Gea2p Rer1p Erd2p Cop1p Sec26p Sec27p Sec21p Ret2p Sec28p Ret3p, no gene assigned.
- KLMA 20600 M8 GNG G4 mature COPI G1 [cytoplasm] → KLMA_20600_mature [endoplasmic reticulum]. KLMA 20600 M8 GNG G4 mature GLER COPI uncoating and fission Rer1p Ret2p Cop1p Sec27p Sec21p Bet1p, no gene assigned.
- KLMA 20608 peptide [cytoplasm] → KLMA_20608_peptide [mitochondrial membrane]. Importing KLMA_20608 into mm, no gene assigned.
- KLMA_20608_subunit [mitochondrial membrane] → KLMA 20608 subunit [cytoplasm]. export KLMA_20608 subunit from mm, no gene assigned.
- H2O [cytoplasm] + KLMA 20612 translocate 3 [cytoplasm] → KLMA_20612 [endoplasmic reticulum] + KLMA_20612_sp [endoplasmic reticulum]. KLMA_20612 Signal peptidase, no gene assigned.
- dolichyl D-mannosyl phosphate [endoplasmic reticulum] + KLMA_20612 [endoplasmic reticulum] → dolichyl phosphate[endoplasmic reticulum] + KLMA_20612_OG_M1 [endoplasmic reticulum]. KLMA_20612_OG_EROG_Pmt2p_Pmt5p_Pmt1p_Pmt6p_Pmt4p_Pmt3p_complex ER O-glycosylation, no gene assigned.
- 2 Glucose(3)Mannose(9)GlucoseNAc(2)-PP-dolichol [endoplasmic reticulum] + KLMA_20612_OG_M1 [endoplasmic reticulum] → 2 dolichyl phosphate[endoplasmic reticulum] + KLMA_20612_OG_M1_G3M9 [endoplasmic reticulum]. KLMA_20612_OG_M1_ERNG_NG_OSTC_complex ER N-glycosylation, no gene assigned.
- KLMA_20612_sp [endoplasmic reticulum] → KLMA 20612 sp [cytoplasm]. KLMA_20612_export sp to cytosol, no gene assigned.
- 8 Ubiquitin for Transfer [cytoplasm] + KLMA_20612_OG_M1_M9_misf_G5 [endoplasmic reticulum] → 8 Ubiquitin [cytoplasm] + KLMA 20612 OG M1 M9 misf G6 [cytoplasm]. KLMA_20612_OG_M1_M9_Survaliancecplx formation of misfoled protein_Yos9p_Hrd1p_Hrd3p, no gene assigned.
- KLMA 20612 OG M1 M9 misf G6 [cytoplasm] → 4 N-acetyl-alpha-D-glucosamine 1-phosphate [cytoplasm] + 15 D-mannose [endoplasmic reticulum] + KLMA 20612 misfolding [cytoplasm]. KLMA 20612 OG M1 M9 ERAD sec Dsk2p Rad23p Png1p Uba1p complex, no gene assigned.
- 4 H2O [cytoplasm] + 4 GTP [cytoplasm] + KLMA 20612 OG M1 M8 GNG G4 GOG G2 mature[Golgi] [Golgi] → 4 H+ [cytoplasm] + 4 phosphate [cytoplasm] + 4 GDP [cytoplasm] + KLMA 20612 OG M1 M8 GNG G4 GOG G2 mature CPY G1 [vacuole]. KLMA 20612 OG M1 M8 GNG G4 GOG G2 mature CPYI Gga1p Gga2p Arf1p Apl4p Apl2p Apm1p Aps1p Chc1p Clc1p Pep12p Vps45p Vps5p Swa2p, no gene assigned.
- ATP [cytoplasm] + H2O [cytoplasm] + KLMA 20612 OG M1 M8 GNG G4 GOG G2 mature CPY G1 [vacuole] → H+ [cytoplasm] + ADP [cytoplasm] + phosphate [cytoplasm] + KLMA 20612 folding [vacuole]. KLMA 20612 OG M1 M8 GNG G4 GOG G2 mature CPYII Vps4p Vps27p Apl6p Aps3p Apm3p Apl5p Vam3p, no gene assigned.
- KLMA 20612 folding [vacuole] → r 0120 2 fwd complex [cytoplasm]. r_0120_2_fwd_complex_formation, no gene assigned.
- KLMA 20612 folding [vacuole] → r 0120 2 rvs complex [cytoplasm]. r_0120_2_rvs_complex_formation, no gene assigned.
- H2O [cytoplasm] + KLMA 20626 translocate 3 [cytoplasm] → KLMA_20626 [endoplasmic reticulum] + KLMA_20626_sp [endoplasmic reticulum]. KLMA_20626 Signal peptidase, no gene assigned.
- dolichyl D-mannosyl phosphate [endoplasmic reticulum] + KLMA_20626 [endoplasmic reticulum] → dolichyl phosphate[endoplasmic reticulum] + KLMA_20626_OG_M1 [endoplasmic reticulum]. KLMA_20626_OG_EROG_Pmt2p_Pmt5p_Pmt1p_Pmt6p_Pmt4p_Pmt3p_complex ER O-glycosylation, no gene assigned.
- KLMA_20626_sp [endoplasmic reticulum] → KLMA 20626 sp [cytoplasm]. KLMA_20626_export sp to cytosol, no gene assigned.
- 8 Ubiquitin for Transfer [cytoplasm] + KLMA_20626_OG_M1_misf_G5 [endoplasmic reticulum] → 8 Ubiquitin [cytoplasm] + KLMA 20626 OG M1 misf G6 [cytoplasm]. KLMA_20626_OG_M1_Survaliancecplx formation of misfoled protein_Yos9p_Hrd1p_Hrd3p, no gene assigned.
- KLMA 20626 OG M1 misf G6 [cytoplasm] → D-mannose [endoplasmic reticulum] + KLMA 20626 misfolding [cytoplasm]. KLMA 20626 OG M1 ERAD sec Dsk2p Rad23p Png1p Uba1p complex, no gene assigned.
- KLMA 20626 OG M1 GOG G2 mature[Golgi] [Golgi] → KLMA 20626 folding [mitochondrion]. KLMA 20626 OG M1 GOG G2 mature transportFromGolgiToOthercompartment, no gene assigned.
- KLMA 20626 folding [mitochondrion] → r 1223 6 complex [cytoplasm]. r_1223_6_complex_formation, no gene assigned.
- KLMA 20626 folding [mitochondrion] → r 1225 6 complex [cytoplasm]. r_1225_6_complex_formation, no gene assigned.
- KLMA 20626 folding [mitochondrion] → r 1227 6 complex [cytoplasm]. r_1227_6_complex_formation, no gene assigned.
- KLMA 20626 folding [mitochondrion] → r 1229 6 complex [cytoplasm]. r_1229_6_complex_formation, no gene assigned.
- KLMA 20626 folding [mitochondrion] → r 1231 6 complex [cytoplasm]. r_1231_6_complex_formation, no gene assigned.
- KLMA 20626 folding [mitochondrion] → r 1280 6 complex [cytoplasm]. r_1280_6_complex_formation, no gene assigned.
- KLMA 20626 folding [mitochondrion] → r 1287 6 complex [cytoplasm]. r_1287_6_complex_formation, no gene assigned.
- KLMA 20626 folding [mitochondrion] → r 1290 6 complex [cytoplasm]. r_1290_6_complex_formation, no gene assigned.
- KLMA 20626 folding [mitochondrion] → r 1300 5 complex [cytoplasm]. r_1300_5_complex_formation, no gene assigned.
- KLMA 20626 folding [mitochondrion] → r 1302 6 complex [cytoplasm]. r_1302_6_complex_formation, no gene assigned.
- 14 ATP [cytoplasm] + 14 H2O [cytoplasm] + KLMA 20638 translocate 3 [cytoplasm] → 14 H+ [cytoplasm] + 14 ADP [cytoplasm] + 14 phosphate [cytoplasm] + KLMA_20638 [endoplasmic reticulum]. KLMA_20638_Post_translation_PSTA_sec_BIP_NEFS_complex, no gene assigned.
- 8 Ubiquitin for Transfer [cytoplasm] + KLMA_20638_misf_G5 [endoplasmic reticulum] → 8 Ubiquitin [cytoplasm] + KLMA 20638 misf G6 [cytoplasm]. KLMA_20638_Survaliancecplx formation of misfoled protein_Yos9p_Hrd1p_Hrd3p, no gene assigned.
- H2O [cytoplasm] + GTP [cytoplasm] + KLMA 20638 mature[Golgi] [Golgi] → H+ [cytoplasm] + phosphate [cytoplasm] + GDP [cytoplasm] + KLMA_20638_folding [cell envelope]. KLMA 20638 mature LDSV Arf1p Sec3p Sec5p Sec6p Sec8p Sec10p Sec15p Exo70p Exo84p Sec4p Chc1p Clc1p, no gene assigned.
- KLMA_20638_folding [cell envelope] → r 1321 18 fwd complex [cytoplasm]. r_1321_18_fwd_complex_formation, no gene assigned.
- KLMA_20638_folding [cell envelope] → r 1321 18 rvs complex [cytoplasm]. r_1321_18_rvs_complex_formation, no gene assigned.
- KLMA_20638_folding [cell envelope] → r 1323 18 fwd complex [cytoplasm]. r_1323_18_fwd_complex_formation, no gene assigned.
- KLMA_20638_folding [cell envelope] → r 1323 18 rvs complex [cytoplasm]. r_1323_18_rvs_complex_formation, no gene assigned.
- KLMA_20638_folding [cell envelope] → r 1324 18 fwd complex [cytoplasm]. r_1324_18_fwd_complex_formation, no gene assigned.
- KLMA_20638_folding [cell envelope] → r 1324 18 rvs complex [cytoplasm]. r_1324_18_rvs_complex_formation, no gene assigned.
- KLMA_20638_folding [cell envelope] → r 1326 11 fwd complex [cytoplasm]. r_1326_11_fwd_complex_formation, no gene assigned.
- KLMA_20638_folding [cell envelope] → r 1326 11 rvs complex [cytoplasm]. r_1326_11_rvs_complex_formation, no gene assigned.
- KLMA_20638_folding [cell envelope] → r 1331 18 fwd complex [cytoplasm]. r_1331_18_fwd_complex_formation, no gene assigned.
- KLMA_20638_folding [cell envelope] → r 1331 18 rvs complex [cytoplasm]. r_1331_18_rvs_complex_formation, no gene assigned.
- KLMA_20638_folding [cell envelope] → r 1334 18 fwd complex [cytoplasm]. r_1334_18_fwd_complex_formation, no gene assigned.
- KLMA_20638_folding [cell envelope] → r 1334 18 rvs complex [cytoplasm]. r_1334_18_rvs_complex_formation, no gene assigned.
- KLMA_20638_folding [cell envelope] → r 1335 18 fwd complex [cytoplasm]. r_1335_18_fwd_complex_formation, no gene assigned.
- KLMA_20638_folding [cell envelope] → r 1335 18 rvs complex [cytoplasm]. r_1335_18_rvs_complex_formation, no gene assigned.
- KLMA_20638_folding [cell envelope] → r 1336 18 fwd complex [cytoplasm]. r_1336_18_fwd_complex_formation, no gene assigned.
- KLMA_20638_folding [cell envelope] → r 1336 18 rvs complex [cytoplasm]. r_1336_18_rvs_complex_formation, no gene assigned.
- KLMA_20638_folding [cell envelope] → r 1337 18 fwd complex [cytoplasm]. r_1337_18_fwd_complex_formation, no gene assigned.
- KLMA_20638_folding [cell envelope] → r 1337 18 rvs complex [cytoplasm]. r_1337_18_rvs_complex_formation, no gene assigned.
- KLMA_20638_folding [cell envelope] → r 1338 18 fwd complex [cytoplasm]. r_1338_18_fwd_complex_formation, no gene assigned.
- KLMA_20638_folding [cell envelope] → r 1338 18 rvs complex [cytoplasm]. r_1338_18_rvs_complex_formation, no gene assigned.
- KLMA_20638_folding [cell envelope] → r 1339 18 fwd complex [cytoplasm]. r_1339_18_fwd_complex_formation, no gene assigned.
- KLMA_20638_folding [cell envelope] → r 1339 18 rvs complex [cytoplasm]. r_1339_18_rvs_complex_formation, no gene assigned.
- KLMA_20638_folding [cell envelope] → r 1343 18 fwd complex [cytoplasm]. r_1343_18_fwd_complex_formation, no gene assigned.
- KLMA_20638_folding [cell envelope] → r 1343 18 rvs complex [cytoplasm]. r_1343_18_rvs_complex_formation, no gene assigned.
- KLMA_20638_folding [cell envelope] → r 1344 18 fwd complex [cytoplasm]. r_1344_18_fwd_complex_formation, no gene assigned.
- KLMA_20638_folding [cell envelope] → r 1344 18 rvs complex [cytoplasm]. r_1344_18_rvs_complex_formation, no gene assigned.
- KLMA_20638_folding [cell envelope] → r 1350 18 fwd complex [cytoplasm]. r_1350_18_fwd_complex_formation, no gene assigned.
- KLMA_20638_folding [cell envelope] → r 1350 18 rvs complex [cytoplasm]. r_1350_18_rvs_complex_formation, no gene assigned.
- KLMA_20638_folding [cell envelope] → r 1355 18 fwd complex [cytoplasm]. r_1355_18_fwd_complex_formation, no gene assigned.
- KLMA_20638_folding [cell envelope] → r 1355 18 rvs complex [cytoplasm]. r_1355_18_rvs_complex_formation, no gene assigned.
- KLMA_20638_folding [cell envelope] → r 1380 16 fwd complex [cytoplasm]. r_1380_16_fwd_complex_formation, no gene assigned.
- KLMA_20638_folding [cell envelope] → r 1380 16 rvs complex [cytoplasm]. r_1380_16_rvs_complex_formation, no gene assigned.
- KLMA_20638_folding [cell envelope] → r 1381 16 fwd complex [cytoplasm]. r_1381_16_fwd_complex_formation, no gene assigned.
- KLMA_20638_folding [cell envelope] → r 1381 16 rvs complex [cytoplasm]. r_1381_16_rvs_complex_formation, no gene assigned.
- KLMA_20638_folding [cell envelope] → r 1382 19 fwd complex [cytoplasm]. r_1382_19_fwd_complex_formation, no gene assigned.
- KLMA_20638_folding [cell envelope] → r 1382 19 rvs complex [cytoplasm]. r_1382_19_rvs_complex_formation, no gene assigned.
- KLMA_20638_folding [cell envelope] → r 1390 18 fwd complex [cytoplasm]. r_1390_18_fwd_complex_formation, no gene assigned.
- KLMA_20638_folding [cell envelope] → r 1390 18 rvs complex [cytoplasm]. r_1390_18_rvs_complex_formation, no gene assigned.
- KLMA_20638_folding [cell envelope] → r 1392 12 fwd complex [cytoplasm]. r_1392_12_fwd_complex_formation, no gene assigned.
- KLMA_20638_folding [cell envelope] → r 1392 12 rvs complex [cytoplasm]. r_1392_12_rvs_complex_formation, no gene assigned.
- KLMA_20638_folding [cell envelope] → r 1395 11 fwd complex [cytoplasm]. r_1395_11_fwd_complex_formation, no gene assigned.
- KLMA_20638_folding [cell envelope] → r 1395 11 rvs complex [cytoplasm]. r_1395_11_rvs_complex_formation, no gene assigned.
- KLMA_20638_folding [cell envelope] → r 1398 18 fwd complex [cytoplasm]. r_1398_18_fwd_complex_formation, no gene assigned.
- KLMA_20638_folding [cell envelope] → r 1398 18 rvs complex [cytoplasm]. r_1398_18_rvs_complex_formation, no gene assigned.
- KLMA_20638_folding [cell envelope] → r 1562 18 fwd complex [cytoplasm]. r_1562_18_fwd_complex_formation, no gene assigned.
- KLMA_20638_folding [cell envelope] → r 1562 18 rvs complex [cytoplasm]. r_1562_18_rvs_complex_formation, no gene assigned.
- KLMA_20638_folding [cell envelope] → r 1568 18 fwd complex [cytoplasm]. r_1568_18_fwd_complex_formation, no gene assigned.
- KLMA_20638_folding [cell envelope] → r 1568 18 rvs complex [cytoplasm]. r_1568_18_rvs_complex_formation, no gene assigned.
- KLMA_20638_folding [cell envelope] → r 1569 18 fwd complex [cytoplasm]. r_1569_18_fwd_complex_formation, no gene assigned.
- KLMA_20638_folding [cell envelope] → r 1569 18 rvs complex [cytoplasm]. r_1569_18_rvs_complex_formation, no gene assigned.
- H2O [cytoplasm] + KLMA 20644 translocate 3 [cytoplasm] → KLMA_20644 [endoplasmic reticulum] + KLMA_20644_sp [endoplasmic reticulum]. KLMA_20644 Signal peptidase, no gene assigned.
- 8 Glucose(3)Mannose(9)GlucoseNAc(2)-PP-dolichol [endoplasmic reticulum] + KLMA_20644 [endoplasmic reticulum] → 8 dolichyl phosphate[endoplasmic reticulum] + KLMA_20644_G3M9 [endoplasmic reticulum]. KLMA_20644_ERNG_NG_OSTC_complex ER N-glycosylation, no gene assigned.
- KLMA_20644_sp [endoplasmic reticulum] → KLMA 20644 sp [cytoplasm]. KLMA_20644_export sp to cytosol, no gene assigned.
- 8 Ubiquitin for Transfer [cytoplasm] + KLMA_20644_M9_misf_G5 [endoplasmic reticulum] → 8 Ubiquitin [cytoplasm] + KLMA 20644 M9 misf G6 [cytoplasm]. KLMA_20644_M9_Survaliancecplx formation of misfoled protein_Yos9p_Hrd1p_Hrd3p, no gene assigned.
- KLMA 20644 M9 misf G6 [cytoplasm] → 16 N-acetyl-alpha-D-glucosamine 1-phosphate [cytoplasm] + 56 D-mannose [endoplasmic reticulum] + KLMA 20644 misfolding [cytoplasm]. KLMA 20644 M9 ERAD sec Dsk2p Rad23p Png1p Uba1p complex, no gene assigned.
- H2O [cytoplasm] + GTP [cytoplasm] + KLMA 20644 M8 GNG G4 mature[Golgi] [Golgi] → H+ [cytoplasm] + phosphate [cytoplasm] + GDP [cytoplasm] + KLMA_20644_folding [cell envelope]. KLMA 20644 M8 GNG G4 mature LDSV Arf1p Sec3p Sec5p Sec6p Sec8p Sec10p Sec15p Exo70p Exo84p Sec4p Chc1p Clc1p, no gene assigned.
- KLMA_20644_folding [cell envelope] → r 1222 1 complex [cytoplasm]. r_1222_1_complex_formation, no gene assigned.
- KLMA_20644_folding [cell envelope] → r 1232 1 complex [cytoplasm]. r_1232_1_complex_formation, no gene assigned.
- KLMA_20644_folding [cell envelope] → r 1234 1 complex [cytoplasm]. r_1234_1_complex_formation, no gene assigned.
- KLMA_20644_folding [cell envelope] → r 1236 1 complex [cytoplasm]. r_1236_1_complex_formation, no gene assigned.
- KLMA_20644_folding [cell envelope] → r 1240 1 complex [cytoplasm]. r_1240_1_complex_formation, no gene assigned.
- KLMA_20644_folding [cell envelope] → r 1248 3 complex [cytoplasm]. r_1248_3_complex_formation, no gene assigned.
- KLMA_20644_folding [cell envelope] → r 1260 3 complex [cytoplasm]. r_1260_3_complex_formation, no gene assigned.
- KLMA_20644_folding [cell envelope] → r 1276 1 complex [cytoplasm]. r_1276_1_complex_formation, no gene assigned.
- KLMA_20644_folding [cell envelope] → r 1277 1 complex [cytoplasm]. r_1277_1_complex_formation, no gene assigned.
- KLMA_20644_folding [cell envelope] → r 1278 1 complex [cytoplasm]. r_1278_1_complex_formation, no gene assigned.
- KLMA_20644_folding [cell envelope] → r 1288 1 complex [cytoplasm]. r_1288_1_complex_formation, no gene assigned.
- KLMA_20644_folding [cell envelope] → r 1307 1 complex [cytoplasm]. r_1307_1_complex_formation, no gene assigned.
- KLMA_20644_folding [cell envelope] → r 1308 1 complex [cytoplasm]. r_1308_1_complex_formation, no gene assigned.
- H2O [cytoplasm] + KLMA 20657 translocate 3 [cytoplasm] → KLMA_20657 [endoplasmic reticulum] + KLMA_20657_sp [endoplasmic reticulum]. KLMA_20657 Signal peptidase, no gene assigned.
- dolichyl D-mannosyl phosphate [endoplasmic reticulum] + KLMA_20657 [endoplasmic reticulum] → dolichyl phosphate[endoplasmic reticulum] + KLMA_20657_OG_M1 [endoplasmic reticulum]. KLMA_20657_OG_EROG_Pmt2p_Pmt5p_Pmt1p_Pmt6p_Pmt4p_Pmt3p_complex ER O-glycosylation, no gene assigned.
- Glucose(3)Mannose(9)GlucoseNAc(2)-PP-dolichol [endoplasmic reticulum] + KLMA_20657_OG_M1 [endoplasmic reticulum] → dolichyl phosphate[endoplasmic reticulum] + KLMA_20657_OG_M1_G3M9 [endoplasmic reticulum]. KLMA_20657_OG_M1_ERNG_NG_OSTC_complex ER N-glycosylation, no gene assigned.
- KLMA_20657_sp [endoplasmic reticulum] → KLMA 20657 sp [cytoplasm]. KLMA_20657_export sp to cytosol, no gene assigned.
- 8 Ubiquitin for Transfer [cytoplasm] + KLMA_20657_OG_M1_M9_misf_G5 [endoplasmic reticulum] → 8 Ubiquitin [cytoplasm] + KLMA 20657 OG M1 M9 misf G6 [cytoplasm]. KLMA 20657 OG M1 M9 ERADM sec Sbh1p Sss1p Ssh1p Cdc48p Ubx2p Ufd1p Npl4p complex, no gene assigned.
- KLMA 20657 OG M1 M9 misf G6 [cytoplasm] → 2 N-acetyl-alpha-D-glucosamine 1-phosphate [cytoplasm] + 8 D-mannose [endoplasmic reticulum] + KLMA 20657 misfolding [cytoplasm]. KLMA 20657 OG M1 M9 ERAD sec Dsk2p Rad23p Png1p Uba1p complex, no gene assigned.
- 2 H2O [cytoplasm] + 2 GTP [cytoplasm] + KLMA 20657 OG M1 M8 GNG G4 GOG G2 mature[Golgi] [Golgi] → 2 H+ [cytoplasm] + 2 phosphate [cytoplasm] + 2 GDP [cytoplasm] + KLMA 20657 OG M1 M8 GNG G4 GOG G2 mature COPI G1 [cytoplasm]. KLMA 20657 OG M1 M8 GNG G4 GOG G2 mature GLER COPI formation Arf1p Gea1p Gea2p Rer1p Erd2p Cop1p Sec26p Sec27p Sec21p Ret2p Sec28p Ret3p, no gene assigned.
- KLMA 20657 OG M1 M8 GNG G4 GOG G2 mature COPI G1 [cytoplasm] → KLMA_20657_mature [endoplasmic reticulum]. KLMA 20657 OG M1 M8 GNG G4 GOG G2 mature GLER COPI uncoating and fission Rer1p Ret2p Cop1p Sec27p Sec21p Bet1p, no gene assigned.
- KLMA_20657_mature [endoplasmic reticulum] → KLMA_20657_folding [endoplasmic reticulum membrane]. KLMA_20657_OG_M1_M8_GNG_G4_GOG_G2_mature_GLER3_final demand, no gene assigned.
- KLMA_20657_folding [endoplasmic reticulum membrane] → r 0908 1 fwd complex [cytoplasm]. r_0908_1_fwd_complex_formation, no gene assigned.
- KLMA_20657_folding [endoplasmic reticulum membrane] → r 0908 1 rvs complex [cytoplasm]. r_0908_1_rvs_complex_formation, no gene assigned.
- KLMA 20673 peptide [cytoplasm] → KLMA 20673 peptide [nucleus]. Importing KLMA_20673 into n, no gene assigned.
- KLMA 20673 subunit [nucleus] → KLMA 20673 subunit [cytoplasm]. export KLMA_20673 subunit from n, no gene assigned.
- KLMA 20681 peptide [cytoplasm] → KLMA_20681_peptide [vacuolar membrane]. Importing KLMA_20681 into vm, no gene assigned.
- KLMA_20681_subunit [vacuolar membrane] → KLMA 20681 subunit [cytoplasm]. export KLMA_20681 subunit from vm, no gene assigned.
- H2O [cytoplasm] + KLMA 20687 translocate 3 [cytoplasm] → KLMA_20687 [endoplasmic reticulum] + KLMA_20687_sp [endoplasmic reticulum]. KLMA_20687 Signal peptidase, no gene assigned.
- dolichyl D-mannosyl phosphate [endoplasmic reticulum] + KLMA_20687 [endoplasmic reticulum] → dolichyl phosphate[endoplasmic reticulum] + KLMA_20687_OG_M1 [endoplasmic reticulum]. KLMA_20687_OG_EROG_Pmt2p_Pmt5p_Pmt1p_Pmt6p_Pmt4p_Pmt3p_complex ER O-glycosylation, no gene assigned.
- 2 Glucose(3)Mannose(9)GlucoseNAc(2)-PP-dolichol [endoplasmic reticulum] + KLMA_20687_OG_M1 [endoplasmic reticulum] → 2 dolichyl phosphate[endoplasmic reticulum] + KLMA_20687_OG_M1_G3M9 [endoplasmic reticulum]. KLMA_20687_OG_M1_ERNG_NG_OSTC_complex ER N-glycosylation, no gene assigned.
- KLMA_20687_sp [endoplasmic reticulum] → KLMA 20687 sp [cytoplasm]. KLMA_20687_export sp to cytosol, no gene assigned.
- 8 Ubiquitin for Transfer [cytoplasm] + KLMA_20687_OG_M1_M9_misf_G5 [endoplasmic reticulum] → 8 Ubiquitin [cytoplasm] + KLMA 20687 OG M1 M9 misf G6 [cytoplasm]. KLMA 20687 OG M1 M9 ERADM sec Sbh1p Sss1p Ssh1p Cdc48p Ubx2p Ufd1p Npl4p complex, no gene assigned.
- KLMA 20687 OG M1 M9 misf G6 [cytoplasm] → 4 N-acetyl-alpha-D-glucosamine 1-phosphate [cytoplasm] + 15 D-mannose [endoplasmic reticulum] + KLMA 20687 misfolding [cytoplasm]. KLMA 20687 OG M1 M9 ERAD sec Dsk2p Rad23p Png1p Uba1p complex, no gene assigned.
- 2 H2O [cytoplasm] + 2 GTP [cytoplasm] + KLMA 20687 OG M1 M8 GNG G4 GOG G2 mature[Golgi] [Golgi] → 2 H+ [cytoplasm] + 2 phosphate [cytoplasm] + 2 GDP [cytoplasm] + KLMA 20687 OG M1 M8 GNG G4 GOG G2 mature COPI G1 [cytoplasm]. KLMA 20687 OG M1 M8 GNG G4 GOG G2 mature GLER COPI formation Arf1p Gea1p Gea2p Rer1p Erd2p Cop1p Sec26p Sec27p Sec21p Ret2p Sec28p Ret3p, no gene assigned.
- KLMA 20687 OG M1 M8 GNG G4 GOG G2 mature COPI G1 [cytoplasm] → KLMA_20687_mature [endoplasmic reticulum]. KLMA 20687 OG M1 M8 GNG G4 GOG G2 mature GLER COPI uncoating and fission Rer1p Ret2p Cop1p Sec27p Sec21p Bet1p, no gene assigned.
- KLMA_20687_mature [endoplasmic reticulum] → KLMA_20687_folding [endoplasmic reticulum membrane]. KLMA_20687_OG_M1_M8_GNG_G4_GOG_G2_mature_GLER3_final demand, no gene assigned.
- KLMA_20687_folding [endoplasmic reticulum membrane] → r 0921 1 complex [cytoplasm]. r_0921_1_complex_formation, no gene assigned.
- KLMA 20690 translocate 2 [cytoplasm] → KLMA_20690 [endoplasmic reticulum]. KLMA_20690_Post_translation_PSTB_sec_Get1_Get2_complex, no gene assigned.
- 8 Ubiquitin for Transfer [cytoplasm] + KLMA_20690_GPI_G6_OG_M1_M9_misf_G5 [endoplasmic reticulum] → 8 Ubiquitin [cytoplasm] + KLMA 20690 GPI G6 OG M1 M9 misf G6 [cytoplasm]. KLMA_20690_GPI_G6_OG_M1_M9_Survaliancecplx formation of misfoled protein_Yos9p_Hrd1p_Hrd3p, no gene assigned.
- KLMA 20690 GPI G6 OG M1 M9 misf G6 [cytoplasm] → 14 N-acetyl-alpha-D-glucosamine 1-phosphate [cytoplasm] + 51 D-mannose [endoplasmic reticulum] + KLMA 20690 misfolding [cytoplasm]. KLMA 20690 GPI G6 OG M1 M9 ERAD sec Dsk2p Rad23p Png1p Uba1p complex, no gene assigned.
- H2O [cytoplasm] + GTP [cytoplasm] + KLMA 20690 GPI G6 OG M1 M8 GNG G4 GOG G2 mature[Golgi] [Golgi] → H+ [cytoplasm] + phosphate [cytoplasm] + GDP [cytoplasm] + KLMA_20690_folding [cell envelope]. KLMA 20690 GPI G6 OG M1 M8 GNG G4 GOG G2 mature LDSV Arf1p Sec3p Sec5p Sec6p Sec8p Sec10p Sec15p Exo70p Exo84p Sec4p Chc1p Clc1p, no gene assigned.